Methane metabolism in Lachnospiraceae bacterium RM5
Subsystem of 1200721.0 (lanl/friendlyNets), a genome-scale metabolic model of Lachnospiraceae bacterium RM5. It holds 4 reactions and 4 genes.
The model file names no subsystems; reactions are grouped by the subsystem or pathway that their identifiers have in BiGG, VMH, KEGG or MetaCyc, so a group may be only a fragment of its pathway.

1. ATP:D-fructose-6-phosphate 1-phosphotransferase (rxn00545_c0), EC 2.7.1.11
   D-fructose-6-phosphate + ATP → D-fructose-1,6-bisphosphate + ADP + H+  (cytosol)
   Genes: SEP71302.1 or SEQ15249.1 or SEP76721.1

2. D-fructose-1,6-bisphosphate D-glyceraldehyde-3-phosphate-lyase (glycerone-phosphate-forming) (rxn00786_c0), EC 4.1.2.13
   D-fructose-1,6-bisphosphate ⇌ Glycerone-phosphate + Glyceraldehyde3-phosphate  (cytosol)
   Genes: SEP75880.1

3. methanol:NAD+ oxidoreductase (rxn00430_c0), EC 1.1.1.244
   Methanol + NAD → NADH + Formaldehyde + H+  (cytosol)

4. S-(hydroxymethyl)glutathione synthase (rxn04791_c0), EC 4.4.1.22
   Formaldehyde + GSH ⇌ S-(Hydroxymethyl)glutathione  (cytosol)